A KEGG organism pathway
Organism: Janthinobacterium sp. HH102 (Prokaryotes > Bacteria > Betaproteobacteria > Janthinobacterium)
Genes are placed on KEGG's reference pathway by orthology. The organism may not use every step.

Reaction sequence 1:
1) Sulfate => Adenylyl sulfate. ATP + Sulfate <=> Diphosphate + Adenylyl sulfate (R00529, EC 2.7.7.4). Catalysed by sulfate adenylyltransferase subunit 1: cysN (JAB4_018320); sulfate adenylyltransferase subunit 2: cysD (JAB4_018330).
2) Adenylyl sulfate => 3'-Phosphoadenylyl sulfate. ATP + Adenylyl sulfate <=> ADP + 3'-Phosphoadenylyl sulfate (R00509, EC 2.7.1.25). Catalysed by adenylylsulfate kinase: cysC_1 (JAB4_034780), cysC_2 (JAB4_039700).
3) 3'-Phosphoadenylyl sulfate => Sulfite. Thioredoxin + 3'-Phosphoadenylyl sulfate <=> Thioredoxin disulfide + Sulfite + Adenosine 3',5'-bisphosphate (R02021, EC 1.8.4.8). Catalysed by phosphoadenosine phosphosulfate reductase: cysH (JAB4_018340).
4) Sulfite => Hydrogen sulfide. Hydrogen sulfide + 3 NADP+ + 3 H2O <=> Sulfite + 3 NADPH + 3 H+ (R00858, EC 1.8.1.2). Catalysed by sulfite reductase (NADPH) flavoprotein alpha-component: JAB4_025940, hmp_2 (JAB4_044760); sulfite reductase (NADPH) hemoprotein beta-component: sir (JAB4_018360).

Further reactions:
* Thiosulfate => Tetrathionate. 2 Thiosulfate + 2 Ferricytochrome c <=> Tetrathionate + 2 Ferrocytochrome c (R00029, EC 1.8.2.2). Catalysed by thiosulfate dehydrogenase: JAB4_031630.
* Hydrogen sulfide => L-Cysteine. O-Acetyl-L-serine + Hydrogen sulfide <=> L-Cysteine + Acetate (R00897, EC 2.5.1.47). Catalysed by cysteine synthase: cysK1 (JAB4_053770).
* Links Tetrathionate and Thiosulfate. Tetrathionate + 2 e- <=> 2 Thiosulfate (R10150). Catalysed by tetrathionate reductase subunit A: ttrA (JAB4_007290); tetrathionate reductase subunit B: ttrB (JAB4_007270); tetrathionate reductase subunit C: ttrC (JAB4_007280).

This pathway is Sulfur cycle - Janthinobacterium sp. HH102.
KEGG pathway jah01320
Class: Pathway map

Sulfur is one of the six most common chemical elements CHNOPS that constitute living organisms. This map shows a biogeochemical cycle of sulfur compounds and how different microorganisms are responsible for chemical transformations under different environments including atmospheric, hydrospheric and lithospheric environments. Details of chemical reactions and responsible enzymes are shown in map00920 for Sulfur metabolism. Here chemical transformations are represented by KEGG modules, including sulfur reduction from elemental sulfur to hydrogen sulfide by sulfur-reducing bacteria and archaea, sulfide oxidation from hydrogen sulfide to elemental sulfur by sulfur-oxidizing phototrophs, sulfur oxidataion from thiosulfate to sulfate by sulfur-oxidizing chemotrophs, dissimilatory sulfate reduction by sulfate-reducing bacteria and archaea, and assimilatory sulfate reduction by both prokaryotes and eukaryotes excluding animals.

Modules complete in this genome:
* Cysteine biosynthesis, serine => cysteine (M00021)
* Assimilatory sulfate reduction, sulfate => H2S (M00176)
